iJL197 (jclachance/iJL208): Reactions with no subsystem
Organism: an organism or community that the file does not name
6 reactions and 5 genes.

1. Mannose-1-phosphate guanylyltransferase (GDP), EC 2.7.7.22
   GTP + H+ + D-Mannose 1-phosphate -> GDP-D-mannose + Phosphate  (cytosol)
   Genes: Mfl278

2. D-galactose transport via PEP:Pyr PTS
   D-galactose [extracellular space] + Phosphoenolpyruvate [cytosol] -> D-Galactose-6-phosphate [cytosol] + Pyruvate [cytosol]
   Genes: ptsG_1 and Mfl565

3. Phosphogalactomutase
   D-Galactose-6-phosphate <-> Alpha-D-Galactose 1-phosphate  (cytosol)
   Genes: Mfl120

4. Galactose 1 phosphate uridylyltransferase, EC 2.7.7.10, 2.7.7.64
   Alpha-D-Galactose 1-phosphate + H+ + UTP -> Diphosphate + UDPgalactose  (cytosol)
   Genes: hit1

5. Phosphofructokinase tagatose, EC 2.7.1.11, 2.7.1.144, 2.7.1.56
   ATP + D-Tagatose 6-phosphate <-> ADP + H+ + D-Tagatose 1,6-biphosphate  (cytosol)

6. Phosphofructokinase Sedoheptulose, EC 2.7.1, 2.7.1.11
   ATP + Sedoheptulose 7-phosphate <-> ADP + H+ + Sedoheptulose 1,7-bisphosphate  (cytosol)